Lecithin retinol acyltransferase (gene LRAT, UniProt O95237, HMDBP01912, locus 4q32.1); also called Phosphatidylcholine--retinol O-acyltransferase (part 1 of 10)

Organism: Homo sapiens
Type: enzyme
EC: 2.3.1.135
Location: Cytoplasm; perinuclear region; Endoplasmic reticulum membrane; Single-pass membrane protein; Endosome; Rough endoplasmic reticulum; multivesicular body
General function: Involved in phosphatidylcholine-retinol O-acyltransfera
Specific function: Transfers the acyl group from the sn-1 position of phosphatidylcholine to all-trans retinol, producing all-trans retinyl esters. Retinyl esters are storage forms of vitamin A. LRAT plays a critical role in vision. It provides the all-trans retinyl ester substrates for the isomerohydrolase which processes the esters into 11-cis-retinol in the retinal pigment epithelium; due to a membrane-associated alcohol dehydrogenase, 11 cis-retinol is oxidized and converted into 11-cis-retinaldehyde which is the chromophore for rhodopsin and the cone photopigments.
Domains: NC (PF04970)

Reactions:
Phosphatidylcholine + retinol--[cellular-retinol-binding-protein] = 2-acylglycerophosphocholine + retinyl-ester--[cellular-retinol-binding-protein] (experimental data)
Phosphatidylcholine + Vitamin A = 2-Acyl-sn-glycero-3-phosphocholine + Retinyl ester (experimental data; R08387)
Palmitoylphosphatidylcholine + 11-cis-Retinol = 11-cis-Retinyl palmitate + 2-Acyl-sn-glycero-3-phosphocholine (experimental data; R08389)

Pathways:
Retinol Metabolism (SMP00074); Retinol metabolism (map00830); Vitamin A Deficiency (SMP00336); Vitamin digestion and absorption (map04977)

Associated metabolites:
PC(16:0/16:0); PC(18:1(9Z)/18:1(9Z)); PC(14:0/14:0); PC(14:0/14:1(9Z)); PC(14:0/15:0); PC(14:0/16:0); PC(14:0/16:1(9Z)); PC(14:0/18:0); PC(14:0/18:1(11Z)); PC(14:0/18:1(9Z)); PC(14:0/18:2(9Z,12Z)); PC(14:0/18:3(6Z,9Z,12Z)); PC(14:0/18:3(9Z,12Z,15Z)); PC(14:0/18:4(6Z,9Z,12Z,15Z)); PC(14:0/20:0); PC(14:0/20:1(11Z)); PC(14:0/20:2(11Z,14Z)); PC(14:0/20:3(5Z,8Z,11Z)); PC(14:0/20:3(8Z,11Z,14Z)); PC(14:0/20:4(5Z,8Z,11Z,14Z)); PC(14:0/20:4(8Z,11Z,14Z,17Z)); PC(14:0/20:5(5Z,8Z,11Z,14Z,17Z)); PC(14:0/22:0); PC(14:0/22:1(13Z)); PC(14:0/22:2(13Z,16Z)); PC(14:0/22:4(7Z,10Z,13Z,16Z)); PC(14:0/22:5(4Z,7Z,10Z,13Z,16Z)); PC(14:0/22:5(7Z,10Z,13Z,16Z,19Z)); PC(14:0/22:6(4Z,7Z,10Z,13Z,16Z,19Z)); PC(14:0/24:0); PC(14:0/24:1(15Z)); PC(14:0/P-16:0); PC(14:0/P-18:0); PC(14:0/P-18:1(11Z)); PC(14:0/P-18:1(9Z)); PC(14:1(9Z)/14:0); PC(14:1(9Z)/14:1(9Z)); PC(14:1(9Z)/15:0); PC(14:1(9Z)/16:0); PC(14:1(9Z)/16:1(9Z)); PC(14:1(9Z)/18:0); PC(14:1(9Z)/18:1(11Z)); PC(14:1(9Z)/18:1(9Z)); PC(14:1(9Z)/18:2(9Z,12Z)); PC(14:1(9Z)/18:3(6Z,9Z,12Z)); PC(14:1(9Z)/18:3(9Z,12Z,15Z)); PC(14:1(9Z)/18:4(6Z,9Z,12Z,15Z)); PC(14:1(9Z)/20:0); PC(14:1(9Z)/20:1(11Z)); PC(14:1(9Z)/20:2(11Z,14Z)); PC(14:1(9Z)/20:3(5Z,8Z,11Z)); PC(14:1(9Z)/20:3(8Z,11Z,14Z)); PC(14:1(9Z)/20:4(5Z,8Z,11Z,14Z)); PC(14:1(9Z)/20:4(8Z,11Z,14Z,17Z)); PC(14:1(9Z)/20:5(5Z,8Z,11Z,14Z,17Z)); PC(14:1(9Z)/22:0); PC(14:1(9Z)/22:1(13Z)); PC(14:1(9Z)/22:2(13Z,16Z)); PC(14:1(9Z)/22:4(7Z,10Z,13Z,16Z)); PC(14:1(9Z)/22:5(4Z,7Z,10Z,13Z,16Z)); PC(14:1(9Z)/22:5(7Z,10Z,13Z,16Z,19Z)); PC(14:1(9Z)/22:6(4Z,7Z,10Z,13Z,16Z,19Z)); PC(14:1(9Z)/24:0); PC(14:1(9Z)/24:1(15Z)); PC(14:1(9Z)/P-16:0); PC(14:1(9Z)/P-18:0); PC(14:1(9Z)/P-18:1(11Z)); PC(14:1(9Z)/P-18:1(9Z)); PC(15:0/14:0); PC(15:0/14:1(9Z)); PC(15:0/15:0); PC(15:0/16:0); PC(15:0/16:1(9Z)); PC(15:0/18:0); PC(15:0/18:1(11Z)); PC(15:0/18:1(9Z)); PC(15:0/18:2(9Z,12Z)); PC(15:0/18:3(6Z,9Z,12Z)); PC(15:0/18:3(9Z,12Z,15Z)); PC(15:0/18:4(6Z,9Z,12Z,15Z)); PC(15:0/20:0); PC(15:0/20:1(11Z)); PC(15:0/20:2(11Z,14Z)); PC(15:0/20:3(5Z,8Z,11Z)); PC(15:0/20:3(8Z,11Z,14Z)); PC(15:0/20:4(5Z,8Z,11Z,14Z)); PC(15:0/20:4(8Z,11Z,14Z,17Z)); PC(15:0/20:5(5Z,8Z,11Z,14Z,17Z)); PC(15:0/22:1(13Z)); PC(15:0/22:0); PC(15:0/22:2(13Z,16Z)); PC(15:0/22:4(7Z,10Z,13Z,16Z)); PC(15:0/22:5(4Z,7Z,10Z,13Z,16Z)); PC(15:0/22:5(7Z,10Z,13Z,16Z,19Z)); PC(15:0/22:6(4Z,7Z,10Z,13Z,16Z,19Z)); PC(15:0/24:0); PC(15:0/24:1(15Z)); PC(15:0/P-16:0); PC(15:0/P-18:0); PC(15:0/P-18:1(11Z)); PC(15:0/P-18:1(9Z)); PC(16:0/14:0); PC(16:0/14:1(9Z)); PC(16:0/15:0); PC(16:0/16:1(9Z)); PC(16:0/18:0); PC(16:0/18:1(11Z)); PC(16:0/18:1(9Z)); PC(16:0/18:2(9Z,12Z)); PC(16:0/18:3(6Z,9Z,12Z)); PC(16:0/18:3(9Z,12Z,15Z)); PC(16:0/18:4(6Z,9Z,12Z,15Z)); PC(16:0/20:0); PC(16:0/20:1(11Z)); PC(16:0/20:2(11Z,14Z)); PC(16:0/20:3(5Z,8Z,11Z)); PC(16:0/20:3(8Z,11Z,14Z)); PC(16:0/20:4(5Z,8Z,11Z,14Z)); PC(16:0/20:4(8Z,11Z,14Z,17Z)); PC(16:0/20:5(5Z,8Z,11Z,14Z,17Z)); PC(16:0/22:0); PC(16:0/22:1(13Z)); PC(16:0/22:2(13Z,16Z)); PC(16:0/22:4(7Z,10Z,13Z,16Z)); PC(16:0/22:5(4Z,7Z,10Z,13Z,16Z)); PC(16:0/22:5(7Z,10Z,13Z,16Z,19Z)); PC(16:0/22:6(4Z,7Z,10Z,13Z,16Z,19Z)); PC(16:0/24:0); PC(16:0/24:1(15Z)); PC(16:0/P-16:0); PC(16:0/P-18:0); PC(16:0/P-18:1(11Z)); PC(16:0/P-18:1(9Z)); PC(16:1(9Z)/14:0); PC(16:1(9Z)/14:1(9Z)); PC(16:1(9Z)/15:0); PC(16:1(9Z)/16:0); PC(16:1(9Z)/16:1(9Z)); PC(16:1(9Z)/18:0); PC(16:1(9Z)/18:1(11Z)); PC(16:1(9Z)/18:1(9Z)); PC(16:1(9Z)/18:2(9Z,12Z)); PC(16:1(9Z)/18:3(6Z,9Z,12Z)); PC(16:1(9Z)/18:3(9Z,12Z,15Z)); PC(16:1(9Z)/18:4(6Z,9Z,12Z,15Z)); PC(16:1(9Z)/20:0); PC(16:1(9Z)/20:1(11Z)); PC(16:1(9Z)/20:2(11Z,14Z)); PC(16:1(9Z)/20:3(5Z,8Z,11Z)); PC(16:1(9Z)/20:3(8Z,11Z,14Z)); PC(16:1(9Z)/20:4(5Z,8Z,11Z,14Z)); PC(16:1(9Z)/20:4(8Z,11Z,14Z,17Z)); PC(16:1(9Z)/20:5(5Z,8Z,11Z,14Z,17Z)); PC(16:1(9Z)/22:0); PC(16:1(9Z)/22:1(13Z)); PC(16:1(9Z)/22:2(13Z,16Z)); PC(16:1(9Z)/22:4(7Z,10Z,13Z,16Z)); PC(16:1(9Z)/22:5(4Z,7Z,10Z,13Z,16Z)); PC(16:1(9Z)/22:6(4Z,7Z,10Z,13Z,16Z,19Z)); PC(16:1(9Z)/22:5(7Z,10Z,13Z,16Z,19Z)); PC(16:1(9Z)/24:0); PC(16:1(9Z)/24:1(15Z)); PC(16:1(9Z)/P-16:0); PC(16:1(9Z)/P-18:0); PC(16:1(9Z)/P-18:1(11Z)); PC(16:1(9Z)/P-18:1(9Z)); PC(18:0/14:0); PC(18:0/14:1(9Z)); PC(18:0/15:0); PC(18:0/16:0); PC(18:0/16:1(9Z)); PC(18:0/18:0); PC(18:0/18:1(11Z)); PC(18:0/18:1(9Z)); PC(18:0/18:2(9Z,12Z)); PC(18:0/18:3(6Z,9Z,12Z)); PC(18:0/18:3(9Z,12Z,15Z)); PC(18:0/18:4(6Z,9Z,12Z,15Z)); PC(18:0/20:0); PC(18:0/20:1(11Z)); PC(18:0/20:2(11Z,14Z)); PC(18:0/20:3(5Z,8Z,11Z)); PC(18:0/20:3(8Z,11Z,14Z)); PC(18:0/20:4(5Z,8Z,11Z,14Z)); PC(18:0/20:4(8Z,11Z,14Z,17Z)); PC(18:0/20:5(5Z,8Z,11Z,14Z,17Z)); PC(18:0/22:0); PC(18:0/22:1(13Z)); PC(18:0/22:2(13Z,16Z)); PC(18:0/22:4(7Z,10Z,13Z,16Z)); PC(18:0/22:5(4Z,7Z,10Z,13Z,16Z)); PC(18:0/22:5(7Z,10Z,13Z,16Z,19Z)); PC(18:0/22:6(4Z,7Z,10Z,13Z,16Z,19Z)); PC(18:0/24:0); PC(18:0/24:1(15Z)); PC(18:0/P-16:0); PC(18:0/P-18:0); PC(18:0/P-18:1(11Z)); PC(18:0/P-18:1(9Z)); PC(18:1(11Z)/14:0); PC(18:1(11Z)/14:1(9Z)); PC(18:1(11Z)/15:0); PC(18:1(11Z)/16:0); PC(18:1(11Z)/16:1(9Z)); PC(18:1(11Z)/18:0); PC(18:1(11Z)/18:1(11Z)); PC(18:1(11Z)/18:1(9Z)); PC(18:1(11Z)/18:2(9Z,12Z)); PC(18:1(11Z)/18:3(6Z,9Z,12Z)); PC(18:1(11Z)/18:3(9Z,12Z,15Z)); PC(18:1(11Z)/18:4(6Z,9Z,12Z,15Z)); PC(18:1(11Z)/20:0); PC(18:1(11Z)/20:1(11Z)); PC(18:1(11Z)/20:2(11Z,14Z)); PC(18:1(11Z)/20:3(5Z,8Z,11Z)); PC(18:1(11Z)/20:3(8Z,11Z,14Z)); PC(18:1(11Z)/20:4(5Z,8Z,11Z,14Z)); PC(18:1(11Z)/20:4(8Z,11Z,14Z,17Z)); PC(18:1(11Z)/20:5(5Z,8Z,11Z,14Z,17Z)); PC(18:1(11Z)/22:0); PC(18:1(11Z)/22:1(13Z)); PC(18:1(11Z)/22:2(13Z,16Z)); PC(18:1(11Z)/22:4(7Z,10Z,13Z,16Z)); PC(18:1(11Z)/22:5(4Z,7Z,10Z,13Z,16Z)); PC(18:1(11Z)/22:5(7Z,10Z,13Z,16Z,19Z)); PC(18:1(11Z)/22:6(4Z,7Z,10Z,13Z,16Z,19Z)); PC(18:1(11Z)/24:0); PC(18:1(11Z)/24:1(15Z)); PC(18:1(11Z)/P-16:0); PC(18:1(11Z)/P-18:0); PC(18:1(11Z)/P-18:1(11Z)); PC(18:1(11Z)/P-18:1(9Z)); PC(18:1(9Z)/14:0); PC(18:1(9Z)/14:1(9Z)); PC(18:1(9Z)/15:0); PC(18:1(9Z)/16:0); PC(18:1(9Z)/16:1(9Z)); PC(18:1(9Z)/18:0); PC(18:1(9Z)/18:1(11Z)); PC(18:1(9Z)/18:2(9Z,12Z)); PC(18:1(9Z)/18:3(6Z,9Z,12Z)); PC(18:1(9Z)/18:3(9Z,12Z,15Z)); PC(18:1(9Z)/18:4(6Z,9Z,12Z,15Z)); PC(18:1(9Z)/20:0); PC(18:1(9Z)/20:1(11Z)); PC(18:1(9Z)/20:2(11Z,14Z)); PC(18:1(9Z)/20:3(5Z,8Z,11Z)); PC(18:1(9Z)/20:3(8Z,11Z,14Z)); PC(18:1(9Z)/20:4(5Z,8Z,11Z,14Z)); PC(18:1(9Z)/20:4(8Z,11Z,14Z,17Z)); PC(18:1(9Z)/20:5(5Z,8Z,11Z,14Z,17Z)); PC(18:1(9Z)/22:0); PC(18:1(9Z)/22:1(13Z)); PC(18:1(9Z)/22:2(13Z,16Z)); PC(18:1(9Z)/22:4(7Z,10Z,13Z,16Z)); PC(18:1(9Z)/22:5(4Z,7Z,10Z,13Z,16Z)); PC(18:1(9Z)/22:5(7Z,10Z,13Z,16Z,19Z)); PC(18:1(9Z)/22:6(4Z,7Z,10Z,13Z,16Z,19Z)); PC(18:1(9Z)/24:0); PC(18:1(9Z)/24:1(15Z)); PC(18:1(9Z)/P-16:0); PC(18:1(9Z)/P-18:0); PC(18:1(9Z)/P-18:1(11Z)); PC(18:1(9Z)/P-18:1(9Z)); PC(18:2(9Z,12Z)/14:0); PC(18:2(9Z,12Z)/14:1(9Z)); PC(18:2(9Z,12Z)/15:0); PC(18:2(9Z,12Z)/16:0); PC(18:2(9Z,12Z)/16:1(9Z)); PC(18:2(9Z,12Z)/18:0); PC(18:2(9Z,12Z)/18:1(11Z)); PC(18:2(9Z,12Z)/18:1(9Z)); PC(18:2(9Z,12Z)/18:2(9Z,12Z)); PC(18:2(9Z,12Z)/20:3(5Z,8Z,11Z)); PC(18:2(9Z,12Z)/18:3(6Z,9Z,12Z)); PC(18:2(9Z,12Z)/18:3(9Z,12Z,15Z)); PC(18:2(9Z,12Z)/18:4(6Z,9Z,12Z,15Z)); PC(18:2(9Z,12Z)/20:0); PC(18:2(9Z,12Z)/20:1(11Z)); PC(18:2(9Z,12Z)/20:2(11Z,14Z)); PC(18:2(9Z,12Z)/20:3(8Z,11Z,14Z)); PC(18:2(9Z,12Z)/20:4(5Z,8Z,11Z,14Z)); PC(18:2(9Z,12Z)/20:4(8Z,11Z,14Z,17Z)); PC(18:2(9Z,12Z)/20:5(5Z,8Z,11Z,14Z,17Z)); PC(18:2(9Z,12Z)/22:0); PC(18:2(9Z,12Z)/22:1(13Z)); PC(18:2(9Z,12Z)/22:2(13Z,16Z)); PC(18:2(9Z,12Z)/22:4(7Z,10Z,13Z,16Z)); PC(18:2(9Z,12Z)/22:5(4Z,7Z,10Z,13Z,16Z)); PC(18:2(9Z,12Z)/22:5(7Z,10Z,13Z,16Z,19Z)); PC(18:2(9Z,12Z)/22:6(4Z,7Z,10Z,13Z,16Z,19Z)); PC(18:2(9Z,12Z)/24:0); PC(18:2(9Z,12Z)/24:1(15Z)); PC(18:2(9Z,12Z)/P-16:0); PC(18:2(9Z,12Z)/P-18:0); PC(18:2(9Z,12Z)/P-18:1(11Z)); PC(18:2(9Z,12Z)/P-18:1(9Z)); PC(18:3(6Z,9Z,12Z)/14:0); PC(18:3(6Z,9Z,12Z)/14:1(9Z)); PC(18:3(6Z,9Z,12Z)/15:0); PC(18:3(6Z,9Z,12Z)/16:0); PC(18:3(6Z,9Z,12Z)/16:1(9Z)); PC(18:3(6Z,9Z,12Z)/18:0); PC(18:3(6Z,9Z,12Z)/18:1(11Z)); PC(18:3(6Z,9Z,12Z)/18:1(9Z)); PC(18:3(6Z,9Z,12Z)/18:2(9Z,12Z)); PC(18:3(6Z,9Z,12Z)/18:3(6Z,9Z,12Z)); PC(18:3(6Z,9Z,12Z)/18:3(9Z,12Z,15Z)); PC(18:3(6Z,9Z,12Z)/18:4(6Z,9Z,12Z,15Z)); PC(18:3(6Z,9Z,12Z)/20:0); PC(18:3(6Z,9Z,12Z)/20:1(11Z)); PC(18:3(6Z,9Z,12Z)/20:2(11Z,14Z)); PC(18:3(6Z,9Z,12Z)/20:3(5Z,8Z,11Z)); PC(18:3(6Z,9Z,12Z)/20:3(8Z,11Z,14Z)); PC(18:3(6Z,9Z,12Z)/20:4(5Z,8Z,11Z,14Z)); PC(18:3(6Z,9Z,12Z)/20:4(8Z,11Z,14Z,17Z)); PC(18:3(6Z,9Z,12Z)/20:5(5Z,8Z,11Z,14Z,17Z)); PC(18:3(6Z,9Z,12Z)/22:0); PC(18:3(6Z,9Z,12Z)/22:1(13Z)); PC(18:3(6Z,9Z,12Z)/22:2(13Z,16Z)); PC(18:3(6Z,9Z,12Z)/22:4(7Z,10Z,13Z,16Z)); PC(18:3(6Z,9Z,12Z)/22:5(4Z,7Z,10Z,13Z,16Z)); PC(18:3(6Z,9Z,12Z)/22:5(7Z,10Z,13Z,16Z,19Z)); PC(18:3(6Z,9Z,12Z)/22:6(4Z,7Z,10Z,13Z,16Z,19Z)); PC(18:3(6Z,9Z,12Z)/24:0); PC(18:3(6Z,9Z,12Z)/24:1(15Z)); PC(18:3(6Z,9Z,12Z)/P-16:0); PC(18:3(6Z,9Z,12Z)/P-18:0); PC(18:3(6Z,9Z,12Z)/P-18:1(11Z)); PC(18:3(6Z,9Z,12Z)/P-18:1(9Z)); PC(18:3(9Z,12Z,15Z)/14:0); PC(18:3(9Z,12Z,15Z)/14:1(9Z)); PC(18:3(9Z,12Z,15Z)/15:0); PC(18:3(9Z,12Z,15Z)/16:0); PC(18:3(9Z,12Z,15Z)/16:1(9Z)); PC(18:3(9Z,12Z,15Z)/18:0); PC(18:3(9Z,12Z,15Z)/18:1(11Z)); PC(18:3(9Z,12Z,15Z)/18:1(9Z)); PC(18:3(9Z,12Z,15Z)/18:2(9Z,12Z)); PC(18:3(9Z,12Z,15Z)/18:3(6Z,9Z,12Z)); PC(18:3(9Z,12Z,15Z)/18:3(9Z,12Z,15Z)); PC(18:3(9Z,12Z,15Z)/18:4(6Z,9Z,12Z,15Z)); PC(18:3(9Z,12Z,15Z)/20:0); PC(18:3(9Z,12Z,15Z)/20:1(11Z)); PC(18:3(9Z,12Z,15Z)/20:2(11Z,14Z)); PC(18:3(9Z,12Z,15Z)/20:3(5Z,8Z,11Z)); PC(18:3(9Z,12Z,15Z)/20:3(8Z,11Z,14Z)); PC(18:3(9Z,12Z,15Z)/20:4(5Z,8Z,11Z,14Z)); PC(18:3(9Z,12Z,15Z)/20:4(8Z,11Z,14Z,17Z)); PC(18:3(9Z,12Z,15Z)/20:5(5Z,8Z,11Z,14Z,17Z)); PC(18:3(9Z,12Z,15Z)/22:0); PC(18:3(9Z,12Z,15Z)/22:1(13Z)); PC(18:3(9Z,12Z,15Z)/22:2(13Z,16Z)); PC(18:3(9Z,12Z,15Z)/22:4(7Z,10Z,13Z,16Z)); PC(18:3(9Z,12Z,15Z)/22:5(4Z,7Z,10Z,13Z,16Z)); PC(18:3(9Z,12Z,15Z)/22:5(7Z,10Z,13Z,16Z,19Z)); PC(18:3(9Z,12Z,15Z)/22:6(4Z,7Z,10Z,13Z,16Z,19Z)); PC(18:3(9Z,12Z,15Z)/24:0); PC(18:3(9Z,12Z,15Z)/24:1(15Z)); PC(18:3(9Z,12Z,15Z)/P-16:0); PC(18:3(9Z,12Z,15Z)/P-18:0); PC(18:3(9Z,12Z,15Z)/P-18:1(11Z)); PC(18:3(9Z,12Z,15Z)/P-18:1(9Z)); PC(18:4(6Z,9Z,12Z,15Z)/14:0); PC(18:4(6Z,9Z,12Z,15Z)/14:1(9Z)); PC(18:4(6Z,9Z,12Z,15Z)/15:0); PC(18:4(6Z,9Z,12Z,15Z)/16:0); PC(18:4(6Z,9Z,12Z,15Z)/16:1(9Z)); PC(18:4(6Z,9Z,12Z,15Z)/18:0); PC(18:4(6Z,9Z,12Z,15Z)/18:1(11Z)); PC(18:4(6Z,9Z,12Z,15Z)/18:1(9Z)); PC(18:4(6Z,9Z,12Z,15Z)/18:2(9Z,12Z)); PC(18:4(6Z,9Z,12Z,15Z)/18:3(6Z,9Z,12Z)); PC(18:4(6Z,9Z,12Z,15Z)/18:3(9Z,12Z,15Z)); PC(18:4(6Z,9Z,12Z,15Z)/18:4(6Z,9Z,12Z,15Z)); PC(18:4(6Z,9Z,12Z,15Z)/20:0); PC(18:4(6Z,9Z,12Z,15Z)/20:1(11Z)); PC(18:4(6Z,9Z,12Z,15Z)/20:2(11Z,14Z)); PC(18:4(6Z,9Z,12Z,15Z)/20:3(5Z,8Z,11Z)); PC(18:4(6Z,9Z,12Z,15Z)/20:3(8Z,11Z,14Z)); PC(18:4(6Z,9Z,12Z,15Z)/20:4(5Z,8Z,11Z,14Z)); PC(18:4(6Z,9Z,12Z,15Z)/20:4(8Z,11Z,14Z,17Z)); PC(18:4(6Z,9Z,12Z,15Z)/20:5(5Z,8Z,11Z,14Z,17Z)); PC(18:4(6Z,9Z,12Z,15Z)/22:0); PC(18:4(6Z,9Z,12Z,15Z)/22:1(13Z)); PC(18:4(6Z,9Z,12Z,15Z)/22:2(13Z,16Z)); PC(18:4(6Z,9Z,12Z,15Z)/22:4(7Z,10Z,13Z,16Z)); PC(18:4(6Z,9Z,12Z,15Z)/22:5(4Z,7Z,10Z,13Z,16Z)); PC(18:4(6Z,9Z,12Z,15Z)/22:5(7Z,10Z,13Z,16Z,19Z)); PC(18:4(6Z,9Z,12Z,15Z)/22:6(4Z,7Z,10Z,13Z,16Z,19Z)); PC(18:4(6Z,9Z,12Z,15Z)/24:0); PC(18:4(6Z,9Z,12Z,15Z)/24:1(15Z)); PC(18:4(6Z,9Z,12Z,15Z)/P-16:0); PC(18:4(6Z,9Z,12Z,15Z)/P-18:0); PC(18:4(6Z,9Z,12Z,15Z)/P-18:1(11Z)); PC(18:4(6Z,9Z,12Z,15Z)/P-18:1(9Z)); PC(20:0/14:0); PC(20:0/14:1(9Z)); PC(20:0/15:0); PC(20:0/16:0); PC(20:0/16:1(9Z)); PC(20:0/18:0); PC(20:0/18:1(11Z)); PC(20:0/18:1(9Z)); PC(20:0/18:2(9Z,12Z)); PC(20:0/18:3(6Z,9Z,12Z)); PC(20:0/18:3(9Z,12Z,15Z)); PC(20:0/18:4(6Z,9Z,12Z,15Z)); PC(20:0/20:0); PC(20:0/20:1(11Z)); PC(20:0/20:2(11Z,14Z)); PC(20:0/20:3(5Z,8Z,11Z)); PC(20:0/20:3(8Z,11Z,14Z)); PC(20:0/20:4(5Z,8Z,11Z,14Z)); PC(20:0/20:4(8Z,11Z,14Z,17Z)); PC(20:0/20:5(5Z,8Z,11Z,14Z,17Z)); PC(20:0/22:0); PC(20:0/22:1(13Z)); PC(20:0/22:2(13Z,16Z)); PC(20:0/22:4(7Z,10Z,13Z,16Z)); PC(20:0/22:5(4Z,7Z,10Z,13Z,16Z)); PC(20:0/22:5(7Z,10Z,13Z,16Z,19Z)); PC(20:0/22:6(4Z,7Z,10Z,13Z,16Z,19Z)); PC(20:0/24:0); PC(20:0/24:1(15Z)); PC(20:0/P-16:0); PC(20:0/P-18:0); PC(20:0/P-18:1(11Z)); PC(20:0/P-18:1(9Z)); PC(20:1(11Z)/14:0); PC(20:1(11Z)/14:1(9Z)); PC(20:1(11Z)/15:0); PC(20:1(11Z)/16:0); PC(20:1(11Z)/16:1(9Z)); PC(20:1(11Z)/18:0); PC(20:1(11Z)/18:1(11Z)); PC(20:1(11Z)/18:1(9Z)); PC(20:1(11Z)/18:2(9Z,12Z)); PC(20:1(11Z)/18:3(6Z,9Z,12Z)); PC(20:1(11Z)/18:3(9Z,12Z,15Z)); PC(20:1(11Z)/18:4(6Z,9Z,12Z,15Z)); PC(20:1(11Z)/20:0); PC(20:1(11Z)/20:1(11Z)); PC(20:1(11Z)/20:2(11Z,14Z)); PC(20:1(11Z)/20:3(5Z,8Z,11Z)); PC(20:1(11Z)/20:3(8Z,11Z,14Z)); PC(20:1(11Z)/20:4(5Z,8Z,11Z,14Z)); PC(20:1(11Z)/20:4(8Z,11Z,14Z,17Z)); PC(20:1(11Z)/20:5(5Z,8Z,11Z,14Z,17Z)); PC(20:1(11Z)/22:0); PC(20:1(11Z)/22:1(13Z)); PC(20:1(11Z)/22:2(13Z,16Z)); PC(20:1(11Z)/22:4(7Z,10Z,13Z,16Z)); PC(20:1(11Z)/22:5(4Z,7Z,10Z,13Z,16Z)); PC(20:1(11Z)/22:5(7Z,10Z,13Z,16Z,19Z)); PC(20:1(11Z)/22:6(4Z,7Z,10Z,13Z,16Z,19Z)); PC(20:1(11Z)/24:0); PC(20:1(11Z)/24:1(15Z)); PC(20:1(11Z)/P-16:0); PC(20:1(11Z)/P-18:0); PC(20:1(11Z)/P-18:1(11Z)); PC(20:1(11Z)/P-18:1(9Z)); PC(20:2(11Z,14Z)/14:0); PC(20:2(11Z,14Z)/14:1(9Z)); PC(20:2(11Z,14Z)/15:0); PC(20:2(11Z,14Z)/16:0); PC(20:2(11Z,14Z)/16:1(9Z)); PC(20:2(11Z,14Z)/18:0); PC(20:2(11Z,14Z)/18:1(11Z)); PC(20:2(11Z,14Z)/18:1(9Z)); PC(20:2(11Z,14Z)/18:2(9Z,12Z)); PC(20:2(11Z,14Z)/18:3(6Z,9Z,12Z)); PC(20:2(11Z,14Z)/18:3(9Z,12Z,15Z)); PC(20:2(11Z,14Z)/18:4(6Z,9Z,12Z,15Z)); PC(20:2(11Z,14Z)/20:0); PC(20:2(11Z,14Z)/20:1(11Z)); PC(20:2(11Z,14Z)/20:2(11Z,14Z)); PC(20:2(11Z,14Z)/20:3(5Z,8Z,11Z)); PC(20:2(11Z,14Z)/20:3(8Z,11Z,14Z)); PC(20:2(11Z,14Z)/20:4(5Z,8Z,11Z,14Z)); PC(20:2(11Z,14Z)/20:4(8Z,11Z,14Z,17Z)); PC(20:2(11Z,14Z)/20:5(5Z,8Z,11Z,14Z,17Z)); PC(20:2(11Z,14Z)/22:0); PC(20:2(11Z,14Z)/22:1(13Z)); PC(20:2(11Z,14Z)/22:2(13Z,16Z)); PC(20:2(11Z,14Z)/22:4(7Z,10Z,13Z,16Z)); PC(20:2(11Z,14Z)/22:5(4Z,7Z,10Z,13Z,16Z)); PC(20:2(11Z,14Z)/22:5(7Z,10Z,13Z,16Z,19Z)); PC(20:2(11Z,14Z)/22:6(4Z,7Z,10Z,13Z,16Z,19Z)); PC(20:2(11Z,14Z)/24:0); PC(20:2(11Z,14Z)/24:1(15Z)); PC(20:2(11Z,14Z)/P-16:0); PC(20:2(11Z,14Z)/P-18:0); PC(20:2(11Z,14Z)/P-18:1(11Z)); PC(20:2(11Z,14Z)/P-18:1(9Z)); PC(20:3(5Z,8Z,11Z)/14:0); PC(20:3(5Z,8Z,11Z)/14:1(9Z)); PC(20:3(5Z,8Z,11Z)/15:0); PC(20:3(5Z,8Z,11Z)/16:0); PC(20:3(5Z,8Z,11Z)/16:1(9Z)); PC(20:3(5Z,8Z,11Z)/18:0); PC(20:3(5Z,8Z,11Z)/18:1(11Z)); PC(20:3(5Z,8Z,11Z)/18:1(9Z)); PC(20:3(5Z,8Z,11Z)/18:2(9Z,12Z)); PC(20:3(5Z,8Z,11Z)/18:3(6Z,9Z,12Z)); PC(20:3(5Z,8Z,11Z)/18:3(9Z,12Z,15Z)); PC(20:3(5Z,8Z,11Z)/18:4(6Z,9Z,12Z,15Z)); PC(20:3(5Z,8Z,11Z)/20:0); PC(20:3(5Z,8Z,11Z)/20:1(11Z)); PC(20:3(5Z,8Z,11Z)/20:2(11Z,14Z)); PC(20:3(5Z,8Z,11Z)/20:3(5Z,8Z,11Z)); PC(20:3(5Z,8Z,11Z)/20:3(8Z,11Z,14Z)); PC(20:3(5Z,8Z,11Z)/20:4(5Z,8Z,11Z,14Z)); PC(20:3(5Z,8Z,11Z)/20:4(8Z,11Z,14Z,17Z)); PC(20:3(5Z,8Z,11Z)/20:5(5Z,8Z,11Z,14Z,17Z)); PC(20:3(5Z,8Z,11Z)/22:0); PC(20:3(5Z,8Z,11Z)/22:1(13Z)); PC(20:3(5Z,8Z,11Z)/22:2(13Z,16Z)); PC(20:3(5Z,8Z,11Z)/22:4(7Z,10Z,13Z,16Z)); PC(20:3(5Z,8Z,11Z)/22:5(4Z,7Z,10Z,13Z,16Z)); PC(20:3(5Z,8Z,11Z)/22:5(7Z,10Z,13Z,16Z,19Z)); PC(20:3(5Z,8Z,11Z)/22:6(4Z,7Z,10Z,13Z,16Z,19Z)); PC(20:3(5Z,8Z,11Z)/24:0); PC(20:3(5Z,8Z,11Z)/24:1(15Z)); PC(20:3(5Z,8Z,11Z)/P-16:0); PC(20:3(5Z,8Z,11Z)/P-18:0); PC(20:3(5Z,8Z,11Z)/P-18:1(11Z)); PC(20:3(5Z,8Z,11Z)/P-18:1(9Z)); PC(20:3(8Z,11Z,14Z)/14:0); PC(20:3(8Z,11Z,14Z)/14:1(9Z)); PC(20:3(8Z,11Z,14Z)/15:0); PC(20:3(8Z,11Z,14Z)/16:0); PC(20:3(8Z,11Z,14Z)/16:1(9Z)); PC(20:3(8Z,11Z,14Z)/18:0); PC(20:3(8Z,11Z,14Z)/18:1(11Z)); PC(20:3(8Z,11Z,14Z)/18:1(9Z)); PC(20:3(8Z,11Z,14Z)/18:2(9Z,12Z)); PC(20:3(8Z,11Z,14Z)/18:3(6Z,9Z,12Z)); PC(20:3(8Z,11Z,14Z)/18:3(9Z,12Z,15Z)); PC(20:3(8Z,11Z,14Z)/18:4(6Z,9Z,12Z,15Z)); PC(20:3(8Z,11Z,14Z)/20:0); PC(20:3(8Z,11Z,14Z)/20:2(11Z,14Z)); PC(20:3(8Z,11Z,14Z)/20:3(5Z,8Z,11Z)); PC(20:3(8Z,11Z,14Z)/20:3(8Z,11Z,14Z)); PC(20:3(8Z,11Z,14Z)/20:4(5Z,8Z,11Z,14Z)); PC(20:3(8Z,11Z,14Z)/20:4(8Z,11Z,14Z,17Z)); PC(20:3(8Z,11Z,14Z)/20:5(5Z,8Z,11Z,14Z,17Z)); PC(20:3(8Z,11Z,14Z)/22:0); PC(20:3(8Z,11Z,14Z)/22:1(13Z)); PC(20:3(8Z,11Z,14Z)/22:2(13Z,16Z)); PC(20:3(8Z,11Z,14Z)/22:4(7Z,10Z,13Z,16Z)); PC(20:3(8Z,11Z,14Z)/22:5(4Z,7Z,10Z,13Z,16Z)); PC(20:3(8Z,11Z,14Z)/22:5(7Z,10Z,13Z,16Z,19Z)); PC(20:3(8Z,11Z,14Z)/22:6(4Z,7Z,10Z,13Z,16Z,19Z)); PC(20:3(8Z,11Z,14Z)/24:0); PC(20:3(8Z,11Z,14Z)/24:1(15Z)); PC(20:3(8Z,11Z,14Z)/P-16:0); PC(20:3(8Z,11Z,14Z)/P-18:0); PC(20:3(8Z,11Z,14Z)/P-18:1(11Z)); PC(20:3(8Z,11Z,14Z)/P-18:1(9Z)); PC(20:4(5Z,8Z,11Z,14Z)/14:0); PC(20:4(5Z,8Z,11Z,14Z)/14:1(9Z)); PC(20:4(5Z,8Z,11Z,14Z)/15:0); PC(20:4(5Z,8Z,11Z,14Z)/16:0); PC(20:4(5Z,8Z,11Z,14Z)/16:1(9Z)); PC(20:4(5Z,8Z,11Z,14Z)/18:0); PC(20:4(5Z,8Z,11Z,14Z)/18:1(11Z)); PC(20:4(5Z,8Z,11Z,14Z)/18:1(9Z)); PC(20:4(5Z,8Z,11Z,14Z)/18:2(9Z,12Z)); PC(20:4(5Z,8Z,11Z,14Z)/18:3(6Z,9Z,12Z)); PC(20:4(5Z,8Z,11Z,14Z)/18:3(9Z,12Z,15Z)); PC(20:4(5Z,8Z,11Z,14Z)/18:4(6Z,9Z,12Z,15Z)); PC(20:4(5Z,8Z,11Z,14Z)/20:0); PC(20:4(5Z,8Z,11Z,14Z)/20:1(11Z)); PC(20:4(5Z,8Z,11Z,14Z)/20:2(11Z,14Z)); PC(20:4(5Z,8Z,11Z,14Z)/20:3(5Z,8Z,11Z)); PC(20:4(5Z,8Z,11Z,14Z)/20:3(8Z,11Z,14Z)); PC(20:4(5Z,8Z,11Z,14Z)/20:4(5Z,8Z,11Z,14Z)); PC(20:4(5Z,8Z,11Z,14Z)/20:4(8Z,11Z,14Z,17Z)); PC(20:4(5Z,8Z,11Z,14Z)/20:5(5Z,8Z,11Z,14Z,17Z)); PC(20:4(5Z,8Z,11Z,14Z)/22:0); PC(20:4(5Z,8Z,11Z,14Z)/22:1(13Z)); PC(20:4(5Z,8Z,11Z,14Z)/22:2(13Z,16Z)); PC(20:4(5Z,8Z,11Z,14Z)/22:4(7Z,10Z,13Z,16Z)); PC(20:4(5Z,8Z,11Z,14Z)/22:5(4Z,7Z,10Z,13Z,16Z)); PC(20:4(5Z,8Z,11Z,14Z)/22:5(7Z,10Z,13Z,16Z,19Z)); PC(20:4(5Z,8Z,11Z,14Z)/22:6(4Z,7Z,10Z,13Z,16Z,19Z)); PC(20:4(5Z,8Z,11Z,14Z)/24:0); PC(20:4(5Z,8Z,11Z,14Z)/24:1(15Z)); PC(20:4(5Z,8Z,11Z,14Z)/P-16:0); PC(20:4(5Z,8Z,11Z,14Z)/P-18:0); PC(20:4(5Z,8Z,11Z,14Z)/P-18:1(11Z)); PC(20:4(5Z,8Z,11Z,14Z)/P-18:1(9Z)); PC(20:4(8Z,11Z,14Z,17Z)/14:0); PC(20:4(8Z,11Z,14Z,17Z)/14:1(9Z)); PC(20:4(8Z,11Z,14Z,17Z)/15:0); PC(20:4(8Z,11Z,14Z,17Z)/16:0); PC(20:4(8Z,11Z,14Z,17Z)/16:1(9Z)); PC(20:4(8Z,11Z,14Z,17Z)/18:0); PC(20:4(8Z,11Z,14Z,17Z)/18:1(11Z)); PC(20:4(8Z,11Z,14Z,17Z)/18:1(9Z)); PC(20:4(8Z,11Z,14Z,17Z)/18:2(9Z,12Z)); PC(20:4(8Z,11Z,14Z,17Z)/18:3(6Z,9Z,12Z)); PC(20:4(8Z,11Z,14Z,17Z)/18:3(9Z,12Z,15Z)); PC(20:4(8Z,11Z,14Z,17Z)/18:4(6Z,9Z,12Z,15Z)); PC(20:4(8Z,11Z,14Z,17Z)/20:0); PC(20:4(8Z,11Z,14Z,17Z)/20:1(11Z)); PC(20:4(8Z,11Z,14Z,17Z)/20:2(11Z,14Z)); PC(20:4(8Z,11Z,14Z,17Z)/20:3(5Z,8Z,11Z)); PC(20:4(8Z,11Z,14Z,17Z)/20:3(8Z,11Z,14Z)); PC(20:4(8Z,11Z,14Z,17Z)/20:4(5Z,8Z,11Z,14Z)); PC(20:4(8Z,11Z,14Z,17Z)/20:4(8Z,11Z,14Z,17Z)); PC(20:4(8Z,11Z,14Z,17Z)/20:5(5Z,8Z,11Z,14Z,17Z)); PC(20:4(8Z,11Z,14Z,17Z)/22:0); PC(20:4(8Z,11Z,14Z,17Z)/22:1(13Z)); PC(20:4(8Z,11Z,14Z,17Z)/22:2(13Z,16Z)); PC(20:4(8Z,11Z,14Z,17Z)/22:4(7Z,10Z,13Z,16Z)); PC(20:4(8Z,11Z,14Z,17Z)/22:5(4Z,7Z,10Z,13Z,16Z)); PC(20:4(8Z,11Z,14Z,17Z)/22:5(7Z,10Z,13Z,16Z,19Z)); PC(20:4(8Z,11Z,14Z,17Z)/22:6(4Z,7Z,10Z,13Z,16Z,19Z)); PC(20:4(8Z,11Z,14Z,17Z)/24:0); PC(20:4(8Z,11Z,14Z,17Z)/24:1(15Z)); PC(20:4(8Z,11Z,14Z,17Z)/P-16:0); PC(20:4(8Z,11Z,14Z,17Z)/P-18:0); PC(20:4(8Z,11Z,14Z,17Z)/P-18:1(11Z)); PC(20:4(8Z,11Z,14Z,17Z)/P-18:1(9Z)); PC(20:5(5Z,8Z,11Z,14Z,17Z)/14:0); PC(20:5(5Z,8Z,11Z,14Z,17Z)/14:1(9Z)); PC(20:5(5Z,8Z,11Z,14Z,17Z)/15:0); PC(20:5(5Z,8Z,11Z,14Z,17Z)/16:0); PC(20:5(5Z,8Z,11Z,14Z,17Z)/16:1(9Z)); PC(20:5(5Z,8Z,11Z,14Z,17Z)/18:0); PC(20:5(5Z,8Z,11Z,14Z,17Z)/18:1(11Z)); PC(20:5(5Z,8Z,11Z,14Z,17Z)/18:1(9Z)); PC(20:5(5Z,8Z,11Z,14Z,17Z)/18:2(9Z,12Z)); PC(20:5(5Z,8Z,11Z,14Z,17Z)/18:3(6Z,9Z,12Z)); PC(20:5(5Z,8Z,11Z,14Z,17Z)/18:3(9Z,12Z,15Z)); PC(20:5(5Z,8Z,11Z,14Z,17Z)/18:4(6Z,9Z,12Z,15Z)); PC(20:5(5Z,8Z,11Z,14Z,17Z)/20:0); PC(20:5(5Z,8Z,11Z,14Z,17Z)/20:1(11Z)); PC(20:5(5Z,8Z,11Z,14Z,17Z)/20:2(11Z,14Z)); PC(20:5(5Z,8Z,11Z,14Z,17Z)/20:3(5Z,8Z,11Z)); PC(20:5(5Z,8Z,11Z,14Z,17Z)/20:3(8Z,11Z,14Z)); PC(20:5(5Z,8Z,11Z,14Z,17Z)/20:4(5Z,8Z,11Z,14Z)); PC(20:5(5Z,8Z,11Z,14Z,17Z)/20:4(8Z,11Z,14Z,17Z)); PC(20:5(5Z,8Z,11Z,14Z,17Z)/20:5(5Z,8Z,11Z,14Z,17Z)); PC(20:5(5Z,8Z,11Z,14Z,17Z)/22:0); PC(20:5(5Z,8Z,11Z,14Z,17Z)/22:1(13Z)); PC(20:5(5Z,8Z,11Z,14Z,17Z)/22:2(13Z,16Z)); PC(20:5(5Z,8Z,11Z,14Z,17Z)/22:4(7Z,10Z,13Z,16Z)); PC(20:5(5Z,8Z,11Z,14Z,17Z)/22:5(4Z,7Z,10Z,13Z,16Z)); PC(20:5(5Z,8Z,11Z,14Z,17Z)/22:5(7Z,10Z,13Z,16Z,19Z)); PC(20:5(5Z,8Z,11Z,14Z,17Z)/22:6(4Z,7Z,10Z,13Z,16Z,19Z)); PC(20:5(5Z,8Z,11Z,14Z,17Z)/24:0); PC(20:5(5Z,8Z,11Z,14Z,17Z)/24:1(15Z)); PC(20:5(5Z,8Z,11Z,14Z,17Z)/P-16:0); PC(20:5(5Z,8Z,11Z,14Z,17Z)/P-18:0); PC(20:5(5Z,8Z,11Z,14Z,17Z)/P-18:1(11Z)); PC(20:5(5Z,8Z,11Z,14Z,17Z)/P-18:1(9Z)); PC(22:0/14:0); PC(22:0/14:1(9Z)); PC(22:0/15:0); PC(22:0/16:0); PC(22:0/16:1(9Z)); PC(22:0/18:0); PC(22:0/18:1(11Z)); PC(22:0/18:1(9Z)); PC(22:0/18:2(9Z,12Z)); PC(22:0/18:3(6Z,9Z,12Z)); PC(22:0/18:3(9Z,12Z,15Z)); PC(22:0/18:4(6Z,9Z,12Z,15Z)); PC(22:0/20:0); PC(22:0/20:1(11Z)); PC(22:0/20:2(11Z,14Z)); PC(22:0/20:3(5Z,8Z,11Z)); PC(22:0/20:3(8Z,11Z,14Z)); PC(22:0/20:4(5Z,8Z,11Z,14Z)); PC(22:0/20:4(8Z,11Z,14Z,17Z)); PC(22:0/20:5(5Z,8Z,11Z,14Z,17Z)); PC(22:0/22:0); PC(22:0/22:1(13Z)); PC(22:0/22:2(13Z,16Z)); PC(22:0/22:4(7Z,10Z,13Z,16Z)); PC(22:0/22:5(4Z,7Z,10Z,13Z,16Z)); PC(22:0/22:5(7Z,10Z,13Z,16Z,19Z)); PC(22:0/22:6(4Z,7Z,10Z,13Z,16Z,19Z)); PC(22:0/24:0); PC(22:0/24:1(15Z)); PC(22:0/P-16:0); PC(22:0/P-18:0); PC(22:0/P-18:1(11Z)); PC(22:0/P-18:1(9Z)); PC(22:1(13Z)/14:0); PC(22:1(13Z)/14:1(9Z)); PC(22:1(13Z)/15:0); PC(22:1(13Z)/16:0); PC(22:1(13Z)/16:1(9Z)); PC(22:1(13Z)/18:0); PC(22:1(13Z)/18:1(9Z)); PC(22:1(13Z)/18:2(9Z,12Z)); PC(22:1(13Z)/18:3(6Z,9Z,12Z)); PC(22:1(13Z)/18:3(9Z,12Z,15Z)); PC(22:1(13Z)/18:4(6Z,9Z,12Z,15Z)); PC(22:1(13Z)/20:0); PC(22:1(13Z)/20:1(11Z)); PC(22:1(13Z)/20:2(11Z,14Z)); PC(22:1(13Z)/20:3(5Z,8Z,11Z)); PC(22:1(13Z)/20:3(8Z,11Z,14Z)); PC(22:1(13Z)/20:4(5Z,8Z,11Z,14Z)); PC(22:1(13Z)/20:4(8Z,11Z,14Z,17Z)); PC(22:1(13Z)/20:5(5Z,8Z,11Z,14Z,17Z)); PC(22:1(13Z)/22:0); PC(22:1(13Z)/22:1(13Z)); PC(22:1(13Z)/22:2(13Z,16Z)); PC(22:1(13Z)/22:4(7Z,10Z,13Z,16Z)); PC(22:1(13Z)/22:5(4Z,7Z,10Z,13Z,16Z)); PC(22:1(13Z)/22:5(7Z,10Z,13Z,16Z,19Z)); PC(22:1(13Z)/22:6(4Z,7Z,10Z,13Z,16Z,19Z)); PC(22:1(13Z)/24:0); PC(22:1(13Z)/24:1(15Z))